# Glutathione metabolism - Arthrobacter sp. ERGS1:01
KEGG pathway are00480
Organism: Arthrobacter sp. ERGS1:01 (Prokaryotes > Bacteria > Actinomycetota > Arthrobacter)
Projected from a reference pathway through KEGG orthologs, so not all of it need apply to this organism.
Class: Metabolism > Metabolism of other amino acids

Reactions:
- L-Glutamate => gamma-L-Glutamyl-L-cysteine. ATP + L-Glutamate + L-Cysteine <=> ADP + Orthophosphate + gamma-L-Glutamyl-L-cysteine (R00894, EC 6.3.2.2). Catalysed by glutamate---cysteine ligase / carboxylate-amine ligase: AL755_18365.
- 5-Oxoproline => L-Glutamate. ATP + 5-Oxoproline + 2 H2O <=> ADP + Orthophosphate + L-Glutamate (R00251, EC 3.5.2.9). Catalysed by 5-oxoprolinase (ATP-hydrolysing) subunit A: AL755_17565; 5-oxoprolinase (ATP-hydrolysing) subunit B: AL755_21165; 5-oxoprolinase (ATP-hydrolysing) subunit C: AL755_21170.
- Glutathione => Glutathione disulfide. Hydrogen peroxide + 2 Glutathione <=> Glutathione disulfide + 2 H2O (R00274, EC 1.11.1.9). Catalysed by glutathione peroxidase: AL755_01610.
- Cys-Gly => Glycine + L-Cysteine. Cys-Gly + H2O <=> L-Cysteine + Glycine (R00899, EC 3.4.11.1, 3.4.11.2). Catalysed by leucyl aminopeptidase: AL755_13755, AL755_08685; aminopeptidase N: AL755_13015, AL755_11615.
- R-S-Cysteinylglycine => S-Substituted L-cysteine + Glycine. R-S-Cysteinylglycine + H2O <=> S-Substituted L-cysteine + Glycine (R04951, EC 3.4.11.1, 3.4.11.2). Catalysed by leucyl aminopeptidase: AL755_13755, AL755_08685; aminopeptidase N: AL755_13015, AL755_11615.
- NADP+ => NADPH. Isocitrate + NADP+ <=> 2-Oxoglutarate + CO2 + NADPH + H+ (R00267, EC 1.1.1.42). Catalysed by isocitrate dehydrogenase: AL755_05380.
- NADP+ => NADPH. 6-Phospho-D-gluconate + NADP+ <=> D-Ribulose 5-phosphate + CO2 + NADPH + H+ (R01528, EC 1.1.1.44). Catalysed by 6-phosphogluconate dehydrogenase: AL755_21900, AL755_02245, AL755_14425.
- NADP+ => NADPH. beta-D-Glucose 6-phosphate + NADP+ <=> D-Glucono-1,5-lactone 6-phosphate + NADPH + H+ (R02736, EC 1.1.1.363, 1.1.1.49). Catalysed by glucose-6-phosphate 1-dehydrogenase: AL755_14650, AL755_02200, AL755_11410.
